Tryptophan metabolism in Streptococcus agalactiae FSL C1 494
Subsystem of AGORA2 Streptococcus agalactiae FSL C1 494, a genome-scale metabolic model of Streptococcus agalactiae FSL C1 494, version 2.01. It holds 6 reactions and 4 genes.

1. 5-Hydroxy-L-Tryptophan Decarboxy-Lyase, EC 4.1.1.28
   5-hydroxy-L-tryptophan + proton → Carbon dioxide + Serotonin  (cytosol)
   Genes: WP_000019272.1 or SAG0024_RS113000

2. 5-Hydroxykynurenamine Decarboxy-Lyase, EC 4.1.1.28
   5-hydroxykynurenine + proton → 5-Hydroxykynurenamine + Carbon dioxide  (cytosol)
   Genes: WP_000019272.1 or SAG0024_RS113000

3. Acetyl Coenzyme A C-Acetyltransferase, EC 2.3.1.9
   2 Acetyl-CoA ⇌ Acetoacetyl-CoA + Coenzyme A  (cytosol)

4. 5-(2-Formylethyl)-4,6-dihydroxypicolinate: NADP+ Oxidoreductase
   5-(beta-Formylethyl)-4,6-dihydroxypicolinate + Water + Nicotinamide adenine dinucleotide phosphate ⇌ 5-(beta-Carboxyethyl)-4,6-dihydroxypicolinate + 2 proton + Nicotinamide adenine dinucleotide phosphate - reduced  (cytosol)
   Genes: SAG0024_RS114580 or WP_000542446.1

5. 5-(2-Formylethyl)-4,6-dihydroxypicolinate: NAD+ Oxidoreductase
   5-(beta-Formylethyl)-4,6-dihydroxypicolinate + Water + Nicotinamide adenine dinucleotide ⇌ 5-(beta-Carboxyethyl)-4,6-dihydroxypicolinate + 2 proton + Nicotinamide adenine dinucleotide - reduced  (cytosol)
   Genes: SAG0024_RS114580 or WP_000542446.1

6. L-Tryptophan Decarboxy-Lyase, EC 4.1.1.28
   proton + L-tryptophan → Carbon dioxide + Tryptamine  (cytosol)
   Genes: WP_000019272.1 or SAG0024_RS113000

Genes: WP_000019272.1, SAG0024_RS113000, SAG0024_RS114580, WP_000542446.1